Valine, leucine and isoleucine degradation in an organism or community that the file does not name
Subsystem of Model Exported from COBRA Toolbox (emilpaulitz/PCM), a genome-scale metabolic model of an organism or community that the file does not name. It holds 6 reactions and 1 gene.

reaction | equation | compartment | EC | gene rule | PMID
R01090: L-Leucine:2-oxoglutarate aminotransferase | alpha-Ketoglutarate, 2-Oxoglutarate + L-Leucine + 0.0861593 prot_G00734 → Glutamate + 4-Methyl-2-oxopentanoate | chloroplast | 2.6.1.42 | ATAre_2_3G45000 | -
R01090_REV: L-Leucine:2-oxoglutarate aminotransferase (reversible) | Glutamate + 4-Methyl-2-oxopentanoate + 0.148933 prot_G00734 → alpha-Ketoglutarate, 2-Oxoglutarate + L-Leucine | chloroplast | 2.6.1.42 | ATAre_2_3G45000 | -
R01214: L-Valine:2-oxoglutarate aminotransferase | alpha-Ketoglutarate, 2-Oxoglutarate + L-Valine + 0.0847584 prot_G00734 → Glutamate + 3-Methyl-2-oxobutanoate | chloroplast | 2.6.1.42 | ATAre_2_3G45000 | -
R01214_REV: L-Valine:2-oxoglutarate aminotransferase (reversible) | Glutamate + 3-Methyl-2-oxobutanoate + 0.0599154 prot_G00734 → alpha-Ketoglutarate, 2-Oxoglutarate + L-Valine | chloroplast | 2.6.1.42 | ATAre_2_3G45000 | -
R02199: L-Isoleucine:2-oxoglutarate aminotransferase | alpha-Ketoglutarate, 2-Oxoglutarate + H+, proton + L-Isoleucine + 0.0599154 prot_G00734 → Glutamate + (S)-3-Methyl-2-oxopentanoic acid | chloroplast | 2.6.1.42 | ATAre_2_3G45000 | -
R02199_REV: L-Isoleucine:2-oxoglutarate aminotransferase (reversible) | Glutamate + (S)-3-Methyl-2-oxopentanoic acid + 0.0599154 prot_G00734 → alpha-Ketoglutarate, 2-Oxoglutarate + H+, proton + L-Isoleucine | chloroplast | 2.6.1.42 | ATAre_2_3G45000 | -